Serinicoccus-marinus (paromita98/RECONSTRUCTION-OF-GENOME-SCALE-METABOLIC-MODEL): fatty acid alpha-oxidation II
Organism: Serinicoccus marinus
56 reactions and 12 genes.

1. 2,5-dioxopentanoate:NADP+ 5-oxidoreductase (rxn00196_c0), EC 1.2.1.26
   H2O + NADP + 2,5-Dioxopentanoate <-> 2 H+ + 2-Oxoglutarate + NADPH  (cytosol)
   Genes: NZ_CP043808_1_1073696_1075090 or NZ_CP043808_1_1169361_1170830 or NZ_CP043808_1_118565_117198 or NZ_CP043808_1_1233613_1234986 or NZ_CP043808_1_1243230_1244666
   KEGG R00264; MetaNetX MNXR106443

2. Acetaldehyde:NAD+ oxidoreductase (rxn00506_c0), EC 1.2.1.5
   H2O + NAD + Acetaldehyde -> 2 H+ + NADH + Acetate  (cytosol)
   Genes: NZ_CP043808_1_1169361_1170830 or NZ_CP043808_1_118565_117186 or NZ_CP043808_1_1243230_1244666
   KEGG R00710; MetaNetX MNXR95749

3. 3-aminopropanal:NAD+ oxidoreductase (rxn00653_c0), EC 1.2.1.5
   2 H+ + NADH + beta-Alanine <-> H2O + NAD + 3-Aminopropanal  (cytosol)
   Genes: NZ_CP043808_1_1169361_1170830 or NZ_CP043808_1_118565_117186 or NZ_CP043808_1_1243230_1244666
   KEGG R00904; MetaNetX MNXR95748

4. Butanoate:CoA ligase (AMP-forming) (rxn00873_c0), EC 6.2.1.3
   ATP + CoA + Butyrate -> PPi + H+ + AMP + Butyryl-CoA  (cytosol)
   Genes: NZ_CP043808_1_2898746_2900320
   KEGG R01176; MetaNetX MNXR106852

5. Palmitate:CoA ligase (AMP-forming) (rxn00947_c0), EC 6.2.1.3
   ATP + CoA + Palmitate -> PPi + H+ + AMP + Palmitoyl-CoA  (cytosol)
   Genes: NZ_CP043808_1_2898746_2900320
   KEGG R01280; MetaNetX MNXR99153

6. D-Glyceraldehyde:NAD+ oxidoreductase (rxn01286_c0), EC 1.2.1.3, 1.1.1.70
   H2O + NAD + D-Glyceraldehyde -> 2 H+ + NADH + Glycerate  (cytosol)
   Genes: NZ_CP043808_1_1169361_1170830 or NZ_CP043808_1_118565_117198 or NZ_CP043808_1_1243230_1244666
   KEGG R01752; MetaNetX MNXR100310

7. 4-Aminobutyraldehyde:NAD+ oxidoreductase (rxn01459_c0), EC 1.2.1.3, 1.1.1.70
   H2O + NADP + 4-Aminobutanal -> 2 H+ + NADPH + GABA  (cytosol)
   Genes: NZ_CP043808_1_1169361_1170830 or NZ_CP043808_1_118565_117198 or NZ_CP043808_1_1243230_1244666
   KEGG R01986; MetaNetX MNXR94991

8. 4-aminobutanal:NAD+ 1-oxidoreductase (rxn01851_c0), EC 1.2.1.3, 1.1.1.70
   H2O + NAD + 4-Aminobutanal -> 2 H+ + NADH + GABA  (cytosol)
   Genes: NZ_CP043808_1_1169361_1170830 or NZ_CP043808_1_118565_117198 or NZ_CP043808_1_1243230_1244666
   KEGG R02549; MetaNetX MNXR95191

9. Indole-3-acetaldehyde:NAD+ oxidoreductase (rxn01937_c0), EC 1.2.1.3, 1.1.1.70
   H2O + NAD + Indoleacetaldehyde <-> 2 H+ + NADH + Indoleacetate  (cytosol)
   Genes: NZ_CP043808_1_1169361_1170830 or NZ_CP043808_1_118565_117198 or NZ_CP043808_1_1243230_1244666
   KEGG R02678; MetaNetX MNXR95744

10. 2-Propyn-1-al:NAD+ oxidoreductase (rxn02106_c0), EC 1.2.1.3, 1.1.1.70
   H2O + NAD + 2-Propyn-1-al <-> 2 H+ + NADH + Propynoate  (cytosol)
   Genes: NZ_CP043808_1_1169361_1170830 or NZ_CP043808_1_118565_117198 or NZ_CP043808_1_1243230_1244666
   KEGG R02940; MetaNetX MNXR107839

11. D-Glucuronolactone:NAD+ oxidoreductase (rxn02122_c0), EC 1.2.1.3, 1.1.1.70
   2 H2O + NAD + Glucurone -> 3 H+ + NADH + D-Glucarate  (cytosol)
   Genes: NZ_CP043808_1_1169361_1170830 or NZ_CP043808_1_118565_117198 or NZ_CP043808_1_1243230_1244666
   KEGG R02957; MetaNetX MNXR95753

12. 4-Trimethylammoniobutanal:NAD+ 1-oxidoreductase (rxn02350_c0), EC 1.2.1.47
   H2O + NAD + 4-Trimethylammoniobutanal <-> 2 H+ + NADH + gamma-butyrobetaine  (cytosol)
   Genes: NZ_CP043808_1_1169352_1170788 or NZ_CP043808_1_118565_117186 or NZ_CP043808_1_1233613_1234986 or NZ_CP043808_1_1243239_1244684
   KEGG R03283; MetaNetX MNXR108074

13. 3,4-Dihydroxyphenylacetaldehyde:NAD+ oxidoreductase (rxn02364_c0), EC 1.2.1.5
   H2O + NAD + Protocatechuatealdehyde <-> 2 H+ + NADH + Homoprotocatechuate  (cytosol)
   Genes: NZ_CP043808_1_1169361_1170830 or NZ_CP043808_1_118433_117195 or NZ_CP043808_1_1233808_1234938 or NZ_CP043808_1_1243218_1244645
   KEGG R03300; MetaNetX MNXR94831

14. (S)-Methylmalonate semialdehyde:NAD+ oxidoreductase (rxn02729_c0), EC 1.2.1.3, 1.1.1.70
   H2O + NAD + 3-Oxo-2-methylpropanoate <-> 2 H+ + NADH + Methylmalonate  (cytosol)
   Genes: NZ_CP043808_1_1169361_1170830 or NZ_CP043808_1_118565_117198 or NZ_CP043808_1_1243230_1244666

15. Imidazole acetaldehyde:NAD+ oxidoreductase (rxn02853_c0), EC 1.2.1.3, 1.1.1.70
   H2O + NAD + Imidazole acetaldehyde <-> 2 H+ + NADH + 4-Imidazoleacetate  (cytosol)
   Genes: NZ_CP043808_1_1169361_1170830 or NZ_CP043808_1_118565_117198 or NZ_CP043808_1_1243230_1244666
   KEGG R04065; MetaNetX MNXR95745

16. 3alpha,7alpha-Dihydroxy-5beta-cholestan-26-al:NAD+ oxidoreductase (rxn03106_c0), EC 1.2.1.3, 1.1.1.70
   H2O + NAD + 3alpha,7alpha-Dihydroxy-5beta-cholestan-26-al <-> 2 H+ + NADH + 3alpha,7alpha-Dihydroxy-5beta-cholestanate  (cytosol)
   Genes: NZ_CP043808_1_1169361_1170830 or NZ_CP043808_1_118565_117198 or NZ_CP043808_1_1243230_1244666
   KEGG R04506; MetaNetX MNXR108934

17. 3,4-Dihydroxymandelaldehyde:NAD+ oxidoreductase (rxn03335_c0), EC 1.2.1.5
   H2O + NAD + 3,4-Dihydroxymandelaldehyde <-> 2 H+ + NADH + Dihydroxymandelic acid  (cytosol)
   Genes: NZ_CP043808_1_1169361_1170830 or NZ_CP043808_1_118565_117186 or NZ_CP043808_1_1243230_1244666
   KEGG R04882; MetaNetX MNXR109188

18. 3-Methoxy-4-hydroxyphenylglycolaldehyde:NAD+ oxidoreductase (rxn03343_c0), EC 1.2.1.5
   H2O + NAD + 3-Methoxy-4-hydroxyphenylglycolaldehyde <-> 2 H+ + NADH + Vanillylmandelic acid  (cytosol)
   Genes: NZ_CP043808_1_1169361_1170830 or NZ_CP043808_1_118565_117186 or NZ_CP043808_1_1243230_1244666
   KEGG R04891; MetaNetX MNXR109196

19. 5-Hydroxyindoleacetaldehyde:NAD+ oxidoreductase (rxn03354_c0), EC 1.2.1.3, 1.1.1.70
   H2O + NAD + 5-Hydroxyindoleacetaldehyde <-> 2 H+ + NADH + 5-Hydroxyindoleacetate  (cytosol)
   Genes: NZ_CP043808_1_1169361_1170830 or NZ_CP043808_1_118565_117198 or NZ_CP043808_1_1243230_1244666
   KEGG R04903; MetaNetX MNXR109205

20. N4-Acetylaminobutanal:NAD+ oxidoreductase (rxn03423_c0), EC 1.2.1.3, 1.1.1.70
   H2O + NAD + N4-Acetylaminobutanal <-> 2 H+ + NADH + 4-Acetamidobutanoate  (cytosol)
   Genes: NZ_CP043808_1_1169361_1170830 or NZ_CP043808_1_118565_117198 or NZ_CP043808_1_1243230_1244666
   KEGG R05050; MetaNetX MNXR101805

21. Chloroacetaldehyde:NAD+ oxidoreductase (rxn03598_c0), EC 1.2.1.3, 1.1.1.70
   H2O + NAD + 2-Chloroethanal <-> 2 H+ + NADH + Chloroacetic acid  (cytosol)
   Genes: NZ_CP043808_1_1169361_1170830 or NZ_CP043808_1_118565_117198 or NZ_CP043808_1_1243230_1244666
   KEGG R05286; MetaNetX MNXR109457

22. Aldehyde:NAD+ oxidoreductase (rxn04234_c0), EC 1.2.1.3, 1.1.1.70
   H2O + NAD + Perillaldehyde <-> 2 H+ + NADH + Perillic acid  (cytosol)
   Genes: NZ_CP043808_1_1169361_1170830 or NZ_CP043808_1_118565_117198 or NZ_CP043808_1_1243230_1244666
   KEGG R06366; MetaNetX MNXR110183

23. FACOAL140(ISO) (rxn05247_c0), EC 6.2.1.3
   ATP + CoA + fa1 -> PPi + AMP + fa1coa  (cytosol)
   Genes: NZ_CP043808_1_2898746_2900320

24. FACOAL150(anteiso) (rxn05248_c0), EC 6.2.1.3
   ATP + CoA + fa4 -> PPi + AMP + fa4coa  (cytosol)
   Genes: NZ_CP043808_1_2898746_2900320

25. FACOAL150(ISO) (rxn05249_c0), EC 6.2.1.3
   ATP + CoA + fa3 -> PPi + AMP + fa3coa  (cytosol)
   Genes: NZ_CP043808_1_2898746_2900320

26. FACOAL160(ISO) (rxn05250_c0), EC 6.2.1.3
   ATP + CoA + fa6 -> PPi + AMP + fa6coa  (cytosol)
   Genes: NZ_CP043808_1_2898746_2900320

27. FACOAL170(anteiso) (rxn05251_c0), EC 6.2.1.3
   ATP + CoA + fa12 -> PPi + AMP + fa12coa  (cytosol)
   Genes: NZ_CP043808_1_2898746_2900320

28. FACOAL170(ISO) (rxn05252_c0), EC 6.2.1.3
   ATP + CoA + fa11 -> PPi + AMP + fa11coa  (cytosol)
   Genes: NZ_CP043808_1_2898746_2900320

29. acyl-coenzyme A ligase (rxn05736_c0), EC 6.2.1.3
   ATP + CoA + Myristic acid -> PPi + H+ + AMP + Myristoyl-CoA  (cytosol)
   Genes: NZ_CP043808_1_2898746_2900320

30. fatty-acid-CoA ligase (decanoate transport via vectoral Co-A coupling) (rxn08448_c0), EC 6.2.1.3
   ATP [cytosol] + CoA [cytosol] + H+ [extracellular space] + Decanoate [extracellular space] -> PPi [cytosol] + 2 H+ [cytosol] + AMP [cytosol] + Decanoyl-CoA [cytosol]
   Genes: NZ_CP043808_1_2898746_2900320

31. fatty-acid-CoA ligase (dodecanoate transport via vectoral Co-A coupling) (rxn08449_c0), EC 6.2.1.3
   ATP [cytosol] + CoA [cytosol] + H+ [extracellular space] + ddca [extracellular space] -> PPi [cytosol] + 2 H+ [cytosol] + AMP [cytosol] + Lauroyl-CoA [cytosol]
   Genes: NZ_CP043808_1_2898746_2900320

32. fatty-acid-CoA ligase (tetradecanoate transport via vectoral Co-A coupling) (rxn08450_c0), EC 6.2.1.3
   ATP [cytosol] + CoA [cytosol] + H+ [extracellular space] + Myristic acid [extracellular space] -> PPi [cytosol] + 2 H+ [cytosol] + AMP [cytosol] + Myristoyl-CoA [cytosol]
   Genes: NZ_CP043808_1_2898746_2900320

33. fatty-acid-CoA ligase (tetradecenoate transport via vectoral Co-A coupling) (rxn08451_c0), EC 6.2.1.3
   ATP [cytosol] + CoA [cytosol] + H+ [extracellular space] + tetradecenoate [extracellular space] -> PPi [cytosol] + H+ [cytosol] + AMP [cytosol] + Tetradecenoyl-CoA [cytosol]
   Genes: NZ_CP043808_1_2898746_2900320

34. fatty-acid-CoA ligase (hexadecanoate transport via vectoral Co-A coupling) (rxn08452_c0), EC 6.2.1.3
   ATP [cytosol] + CoA [cytosol] + H+ [extracellular space] + Palmitate [extracellular space] -> PPi [cytosol] + 2 H+ [cytosol] + AMP [cytosol] + Palmitoyl-CoA [cytosol]
   Genes: NZ_CP043808_1_2898746_2900320

35. fatty-acid-CoA ligase (hexadecenoate transport via vectoral Co-A coupling) (rxn08453_c0), EC 6.2.1.3
   ATP [cytosol] + CoA [cytosol] + H+ [extracellular space] + hexadecenoate [extracellular space] -> PPi [cytosol] + H+ [cytosol] + AMP [cytosol] + Hexadecenoyl-CoA [cytosol]
   Genes: NZ_CP043808_1_2898746_2900320

36. fatty-acid-CoA ligase (octadecanoate transport via vectoral Co-A coupling) (rxn08454_c0), EC 6.2.1.3
   ATP [cytosol] + CoA [cytosol] + H+ [extracellular space] + ocdca [extracellular space] -> PPi [cytosol] + 2 H+ [cytosol] + AMP [cytosol] + strcoa [cytosol]
   Genes: NZ_CP043808_1_2898746_2900320

37. fatty-acid-CoA ligase (octadecenoate transport via vectoral Co-A coupling) (rxn08455_c0), EC 6.2.1.3
   ATP [cytosol] + CoA [cytosol] + H+ [extracellular space] + octadecenoate [extracellular space] -> PPi [cytosol] + H+ [cytosol] + AMP [cytosol] + Octadecenoyl-CoA [cytosol]
   Genes: NZ_CP043808_1_2898746_2900320

38. fatty-acid-CoA ligase (hexanoate transport via vectoral Co-A coupling) (rxn08456_c0), EC 6.2.1.3
   ATP [cytosol] + CoA [cytosol] + H+ [extracellular space] + Hexanoate [extracellular space] -> PPi [cytosol] + 2 H+ [cytosol] + AMP [cytosol] + Hexanoyl-CoA [cytosol]
   Genes: NZ_CP043808_1_2898746_2900320

39. fatty-acid-CoA ligase (octanoate transport via vectoral Co-A coupling) (rxn08457_c0), EC 6.2.1.3
   ATP [cytosol] + CoA [cytosol] + H+ [extracellular space] + octanoate [extracellular space] -> PPi [cytosol] + 2 H+ [cytosol] + AMP [cytosol] + Octanoyl-CoA [cytosol]
   Genes: NZ_CP043808_1_2898746_2900320

40. fatty-acid--CoA ligase (octadecynoate) (rxn09447_c0), EC 6.2.1.3
   ATP + CoA + octadecynoate -> PPi + AMP + Octadecynoyl-CoA  (cytosol)
   Genes: NZ_CP043808_1_2898746_2900320

41. acyl-coenzyme A ligase (rxn09449_c0), EC 6.2.1.3
   ATP + CoA + ocdca -> PPi + H+ + AMP + strcoa  (cytosol)
   Genes: NZ_CP043808_1_2898746_2900320
   MetaNetX MNXR99164

42. acyl-coenzyme A ligase (rxn09452_c0), EC 6.2.1.3
   ATP + CoA + ddca -> PPi + H+ + AMP + Lauroyl-CoA  (cytosol)
   Genes: NZ_CP043808_1_2898746_2900320
   MetaNetX MNXR120051

43. fatty-acid--CoA ligase (decanoate), peroxisomal (rxn09453_c0), EC 6.2.1.3
   ATP + CoA + Decanoate -> PPi + H+ + AMP + Decanoyl-CoA  (cytosol)
   Genes: NZ_CP043808_1_2898746_2900320
   MetaNetX MNXR118203

44. 1-octanal dehydrogenase (NAD+) (rxn09975_c0), EC 1.2.1.3, 1.1.1.70
   H2O + NAD + octanal <-> 2 H+ + NADH + octanoate  (cytosol)
   Genes: NZ_CP043808_1_1169361_1170830 or NZ_CP043808_1_118565_117198 or NZ_CP043808_1_1243230_1244666
   MetaNetX MNXR95760

45. octanoyl-CoA ligase (rxn09444_c0), EC 6.2.1.3
   ATP + CoA + octanoate -> PPi + H+ + AMP + Octanoyl-CoA  (cytosol)
   Genes: NZ_CP043808_1_2898746_2900320
   MetaNetX MNXR99205

46. fatty aldehyde dehydrogenase (rxn19124_c0), EC 1.2.1.3, 1.1.1.70
   H2O + NAD + 1-Octanal <-> 2 H+ + NADH + octanoate  (cytosol)
   Genes: NZ_CP043808_1_1169361_1170830 or NZ_CP043808_1_118565_117198 or NZ_CP043808_1_1243230_1244666

47. fatty-acid--CoA ligase (Iso-C16:1) (rxn10019_c0), EC 6.2.1.3
   ATP + CoA + Fatty acid (Iso-C16:1) <-> PPi + H+ + AMP + Iso-C16:1 CoA  (cytosol)
   Genes: NZ_CP043808_1_2898746_2900320

48. fatty-acid--CoA ligase (anteiso-C17:1) (rxn10020_c0), EC 6.2.1.3
   ATP + CoA + Fatty acid (Anteiso-C17:1) <-> PPi + H+ + AMP + Anteiso-C17:1 CoA  (cytosol)
   Genes: NZ_CP043808_1_2898746_2900320

49. fatty-acid--CoA ligase (Iso-C17:1) (rxn10021_c0), EC 6.2.1.3
   ATP + CoA + Fatty acid (Iso-C17:1) <-> PPi + H+ + AMP + Iso-C17:1 CoA  (cytosol)
   Genes: NZ_CP043808_1_2898746_2900320

50. fatty-acid--CoA ligase (Iso-C14:0) (rxn10404_c0), EC 6.2.1.3
   ATP + CoA + fa1 -> PPi + AMP + Iso-C14:0 CoA  (cytosol)
   Genes: NZ_CP043808_1_2898746_2900320

51. fatty-acid--CoA ligase (anteiso-C15:0) (rxn10405_c0), EC 6.2.1.3
   ATP + CoA + fa4 -> PPi + AMP + Anteiso-C15:0 CoA  (cytosol)
   Genes: NZ_CP043808_1_2898746_2900320

52. fatty-acid--CoA ligase (Iso-C15:0) (rxn10406_c0), EC 6.2.1.3
   ATP + CoA + fa3 -> PPi + AMP + Iso-C15:0 CoA  (cytosol)
   Genes: NZ_CP043808_1_2898746_2900320

53. fatty-acid--CoA ligase (Iso-C16:0) (rxn10407_c0), EC 6.2.1.3
   ATP + CoA + fa6 -> PPi + AMP + Iso-C16:0 CoA  (cytosol)
   Genes: NZ_CP043808_1_2898746_2900320

54. fatty-acid--CoA ligase (Iso-C17:0) (rxn10409_c0), EC 6.2.1.3
   ATP + CoA + fa11 -> PPi + AMP + Iso-C17:0 CoA  (cytosol)
   Genes: NZ_CP043808_1_2898746_2900320

55. acyl coa transferase (c18:1(c9)) (rxn12282_c0), EC 6.2.1.3
   ATP + CoA + Oleate -> PPi + H+ + AMP + cis-octadec-9-enoyl-coa  (cytosol)
   Genes: NZ_CP043808_1_2898746_2900320
   MetaNetX MNXR122919

56. 3-Butyn-1-al:NAD+ oxidoreductase (rxn33160_c0), EC 1.2.1.3, 1.1.1.70
   H2O + NAD + 3-Butyn-1-al <-> 2 H+ + NADH + 3-Butynoate  (cytosol)
   Genes: NZ_CP043808_1_1169361_1170830 or NZ_CP043808_1_118565_117198 or NZ_CP043808_1_1243230_1244666